Path2Models BMID000000141034: Polycyclic aromatic hydrocarbon degradation
Organism: Desulfitobacterium hafniense (strain DCB-2 / DSM 10664)
4 reactions and 2 genes.
The model assigns no subsystems; reactions are grouped by the KEGG pathway of their KEGG reaction, so a group may be only a fragment of its pathway. Arrows are two-way because the pipeline did not curate directions.

reaction | equation | compartment | EC | gene rule | PMID
MNXR59905_i: R05657 | 1-phenanthrol + CH3-R ⇌ L-argininium(1+) + 1-methoxyphenanthrene | intracellular | 2.1.1.- | Dhaf_1583 or Dhaf_4007 | -
MNXR61052_i: R09180 | CH3-R + 1-Hydroxy-6-methoxypyrene ⇌ 1,6-Dimethoxypyrene + L-argininium(1+) | intracellular | 2.1.1.- | Dhaf_1583 or Dhaf_4007 | -
MNXR18659_i: R09177 | H(+) + S-adenosyl-L-homocysteine + 1-Methoxypyrene ⇌ S-adenosyl-L-methionine + 1-Hydroxypyrene | intracellular | 2.1.1.- | Dhaf_1583 or Dhaf_4007 | -
MNXR4119_i: Protocatechuate:oxygen 3,4-oxidoreductase (decyclizing) | 2 H(+) + 3-carboxy-cis,cis-muconate(3-) ⇌ 3,4-dihydroxybenzoate + dioxygen | intracellular | 1.13.11.3 | - | -

Genes: Dhaf_1583, Dhaf_4007